Pathway: Selenocompound metabolism - Rickettsia rickettsii Colombia
KEGG pathway rrc00450
Organism: Rickettsia rickettsii Colombia (Prokaryotes > Bacteria > Alphaproteobacteria > Rickettsia)
Projected from a reference pathway through KEGG orthologs, so not all of it need apply to this organism.
Class: Metabolism > Metabolism of other amino acids

Reactions
* L-Selenomethionine => Selenomethionyl-tRNA(Met). ATP + L-Selenomethionine + tRNA(Met) <=> AMP + Diphosphate + Selenomethionyl-tRNA(Met) (R04773, EC 6.1.1.10). Catalysed by methionyl-tRNA synthetase: RPL_05845.
* Selenite => Hydrogen selenide. Hydrogen selenide + 3 NADP+ + 3 H2O <=> Selenite + 3 NADPH + 5 H+ (R03596, EC 1.8.1.9). Catalysed by thioredoxin reductase (NADPH): RPL_03475, RPL_03605.
* Methylselenic acid => Methaneselenol. 2 NADPH + 2 H+ + Methylselenic acid <=> 2 NADP+ + 2 H2O + Methaneselenol (R09372, EC 1.8.1.9). Catalysed by thioredoxin reductase (NADPH): RPL_03475, RPL_03605.
